One subsystem of AGORA2 Vibrio parahaemolyticus BB22OP, a genome-scale metabolic model of Vibrio parahaemolyticus BB22OP, version 2.01: 19 reactions and 32 genes.

reaction | equation | compartment | EC | gene rule | PMID
L-Arogenate hydro-lyase | L-Arogenate + H+ → CO2 + H2O + L-phenylalanine | cytosol | 4.2.1.51 | 1211705.3.2968_14.peg | -
L-Phenylalanine,tetrahydrobiopterin:oxygen oxidoreductase | O2 + L-phenylalanine + 5,6,7,8-tetrahydrobiopterin → 6,7-dihydrobiopterin + H2O + L-tyrosine | cytosol | 1.14.16.1 | VPBB_RS17855 or WP_015313045.1 | -
Phenylalanine Transaminase | 2-Oxoglutarate + L-phenylalanine ⇌ L-glutamate + keto-phenylpyruvate | cytosol | 2.6.1.1, 2.6.1.42, 2.6.1.5, 2.6.1.57, 2.6.1.58, 2.6.1.9 | 1211705.3.1075_20.peg or 1211705.3.1774_21.peg or 1211705.3.3874_21.peg or 1211705.3.4056_21.peg | -
Phenylpyruvate:Oxygen Oxidoreductase (Hydroxylating, Decarboxylating) | O2 + keto-phenylpyruvate → 2-Hydroxyphenylacetate + CO2 | cytosol | 1.13.11.27 | (VPBB_RS06465 or WP_015296635.1) or (VPBB_RS06465 or WP_015296635.1) | -
L-Phenylalanine, Tetrahydrobiopterin:Oxygen Oxidoreductase (4-Hydroxylating) | O2 + L-phenylalanine + 5,6,7,8-tetrahydrobiopterin → 4a-hydroxytetrahydrobiopterin + L-tyrosine | cytosol | - | VPBB_RS17855 or WP_015313045.1 | -
L-Phenylalanine Carboxy-Lyase | H+ + L-phenylalanine → CO2 + 2-phenylethanamine | cytosol | 4.1.1.28, 4.1.1.53 | WP_015297401.1 or VPBB_RS13445 | -
L-Phenylalanine ammonia-lyase | L-phenylalanine ⇌ trans-Cinnamate + Ammonium | cytosol | - | WP_005462642.1 or VPBB_RS06095 or WP_015296420.1 | -
Phenylpropanoate:NAD+ delta2-oxidoreductase | trans-Cinnamate + H+ + NADH ⇌ NAD+ + Phenylpropanoate | cytosol | - | WP_015297076.1 | -
3-deoxy-D-arabino-heptulosonate 7-phosphate synthetase | D-Erythrose 4-phosphate + H2O + Phosphoenolpyruvate → 2-Dehydro-3-deoxy-D-arabino-heptonate 7-phosphate + phosphate | cytosol | 4.1.2.15 | unknown genes and (VPBB_RS02610 or WP_015296264.1 or VPBB_RS20675 or VPBB_RS07505) | -
3-dehydroquinate synthase | 2-Dehydro-3-deoxy-D-arabino-heptonate 7-phosphate → 3-Dehydroquinate + phosphate | cytosol | 4.2.3.4 | VPBB_RS13365 or WP_015297394.1 | -
3-dehydroquinate dehydratase, irreversible | 3-Dehydroquinate → 3-Dehydroshikimate + H2O | cytosol | 4.2.1.10 | VPBB_RS14060 or WP_005478606.1 | -
shikimate dehydrogenase | 3-Dehydroshikimate + H+ + NADPH ⇌ NADP+ + Shikimate | cytosol | 1.1.1.25 | VPBB_RS14905 or WP_015297507.1 | -
shikimate kinase | ATP + Shikimate → ADP + H+ + Shikimate 5-phosphate | cytosol | 2.7.1.71 | 1211705.3.2648_1.peg | -
3-phosphoshikimate 1-carboxyvinyltransferase | Phosphoenolpyruvate + Shikimate 5-phosphate ⇌ 5-O-(1-Carboxyvinyl)-3-phosphoshikimate + phosphate | cytosol | 2.5.1.19 | 1211705.3.979.peg | -
chorismate synthase | 5-O-(1-Carboxyvinyl)-3-phosphoshikimate → chorismate + phosphate | cytosol | 4.2.3.5 | 1211705.3.2054.peg | -
chorismate mutase | chorismate → Prephenate | cytosol | 5.4.99.5 | 1211705.3.522_10_23.peg or 1211705.3.529_10_13.peg | -
L-arogenate:2-oxoglutarate aminotransferase | L-Arogenate + Oxaloacetate ⇌ L-aspartate + Prephenate | cytosol | 2.6.1.57 | 1211705.3.1075_20.peg or 1211705.3.1774_21.peg or 1211705.3.3874_21.peg or 1211705.3.4056_21.peg | -
prephenate dehydratase | H+ + Prephenate → CO2 + H2O + keto-phenylpyruvate | cytosol | 4.2.1.51 | 1211705.3.2968_14.peg or 1211705.3.529_10_13.peg | -
2-oxopent-4-enoate hydratase | H2O + 2-Oxopent-4-enoate → 4-Hydroxy-2-oxopentanoate | cytosol | 4.2.1.80 | WP_005461913.1 or VPBB_RS17630 | -

Subsystem: Phenylalanine metabolism